Lipopolysaccharide biosynthesis in Pseudomonas aeruginosa NCGM2 S1
Subsystem of AGORA2 Pseudomonas aeruginosa NCGM2 S1, a genome-scale metabolic model of Pseudomonas aeruginosa NCGM2 S1, version 2.01. It holds 30 reactions and 19 genes.
Reactions are grouped by the subsystem they have in other AGORA2 strains.

- D-Arabinose 5-phosphate + H2O + Phosphoenolpyruvate <-> 3-Deoxy-D-manno-octulosonate 8-phosphate + phosphate in the cytoplasm. 3-deoxy-D-manno-octulosonic-acid 8-phosphate synthease, reversible (EC 2.5.1.55), encoded by 1089456.5.peg.4748.
- H2O + 3-Deoxy-D-manno-octulosonate 8-phosphate -> 3-Deoxy-D-manno-2-octulosonate + phosphate in the cytoplasm. 3-deoxy-manno-octulosonate-8-phosphatase (EC 3.1.3.45), encoded by 1089456.5.peg.1136.
- CTP + 3-Deoxy-D-manno-2-octulosonate -> CMP-3-deoxy-D-manno-octulosonate + Diphosphate in the cytoplasm. 3-deoxy-manno-octulosonate cytidylyltransferase (EC 2.7.7.38), encoded by 1089456.5.peg.4084.
- CMP-3-deoxy-D-manno-octulosonate + KDO-lipid IV(A) <-> CMP + H+ + KDO(2)-lipid IV(A) in the cytoplasm. 3-deoxy-D-manno-octulosonic acid transferase (EC 2.4.99.13), no gene assigned.
- Dodecanoyl-ACP (n-C12:0ACP) + KDO(2)-lipid IV(A) -> acyl carrier protein + KDO(2)-lipid IV(A) with laurate in the cytoplasm. Endotoxin Synthesis (lauroyl transferase) (EC 2.3.1.-), encoded by 1089456.5.peg.11 or 1089456.5.peg.4346.
- KDO(2)-lipid IV(A) with laurate + Myristoyl-ACP (n-C14:0ACP) -> acyl carrier protein + KDO(2)-lipid (A) in the cytoplasm. Endotoxin Synthesis (myristoyl transferase) (EC 2.3.1.-), no gene assigned.
- ADP-L-glycero-D-manno-heptose + KDO(2)-lipid (A) -> ADP + H+ + heptosyl-kdo2-lipidA in the cytoplasm. heptosyltransferase I (LPS core synthesis) (EC 2.4.1.-), encoded by 1089456.5.peg.508.
- ADP-L-glycero-D-manno-heptose + heptosyl-kdo2-lipidA -> ADP + H+ + heptosyl-heptosyl-kdo2-lipidA in the cytoplasm. heptosyltransferase II (LPS core synthesis) (EC 2.4.1.-), encoded by 1089456.5.peg.507.
- ATP + heptosyl-heptosyl-kdo2-lipidA -> ADP + H+ + phospho-heptosyl-heptosyl-kdo2-lipidA in the cytoplasm. LPS heptose kinase I (LPS core synthesis) (EC 2.7.1.166), encoded by 1089456.5.peg.510.
- ADP-L-glycero-D-manno-heptose + phospho-heptosyl-heptosyl-kdo2-lipidA -> ADP + H+ + heptosyl-phospho-heptosyl-heptosyl-kdo2-lipidA in the cytoplasm. heptosyltransferase III (LPS core synthesis) (EC 2.4.1.-), no gene assigned.
- ATP + heptosyl-phospho-heptosyl-heptosyl-kdo2-lipidA -> ADP + H+ + phospho-heptosyl-phospho-heptosyl-heptosyl-kdo2-lipidA in the cytoplasm. LPS heptose kinase II (LPS core synthesis) (EC 2.7.1.167), no gene assigned.
- CMP-3-deoxy-D-manno-octulosonate + phospho-heptosyl-phospho-heptosyl-heptosyl-kdo2-lipidA -> CMP + H+ + kdo-phospho-heptosyl-phospho-heptosyl-heptosyl-kdo2-lipidA in the cytoplasm. 3-deoxy-D-manno-octulosonic acid transferase III (LPS core biosynthesis) (EC 2.4.99.12), no gene assigned.
- dTDP-L-rhamnose + kdo-phospho-heptosyl-phospho-heptosyl-heptosyl-kdo2-lipidA -> dTDP + H+ + inner core oligosaccharide lipid A (E coli) in the cytoplasm. rhamnosyltransferase I (LPS core biosynthesis) (EC 2.4.1.-), no gene assigned.
- inner core oligosaccharide lipid A (E coli) + UDPglucose -> glucosyl-inner core oligosaccharide lipid A + H+ + UDP in the cytoplasm. glucosyltransferase I (LPS core synthesis) (EC 2.4.1.-), encoded by 1089456.5.peg.509.
- glucosyl-inner core oligosaccharide lipid A + UDPglucose -> galactosyl-glucosyl-inner core oligosaccharide lipid A + H+ + UDP in the cytoplasm. galactosyltransferase I (LPS core synthesis) (EC 2.4.1.-), no gene assigned.
- galactosyl-glucosyl-inner core oligosaccharide lipid A + UDPglucose -> glucosyl-galactosyl-glucosyl-inner core oligosaccharide lipid A + H+ + UDP in the cytoplasm. glucosyltransferase II (LPS core synthesis) (EC 2.4.1.-), no gene assigned.
- glucosyl-galactosyl-glucosyl-inner core oligosaccharide lipid A + UDPglucose -> glucosyl-glucosyl-galactosyl-glucosyl-inner core oligosaccharide lipid A + H+ + UDP in the cytoplasm. glucosyltransferase III (LPS core synthesis) (EC 2.4.1.-), no gene assigned.
- ADP-L-glycero-D-manno-heptose + glucosyl-glucosyl-galactosyl-glucosyl-inner core oligosaccharide lipid A -> ADP + core oligosaccharide lipid A + H+ in the cytoplasm. heptosyltransferase IV (LPS core synthesis) (EC 2.4.1.56), no gene assigned.
- CMP-3-deoxy-D-manno-octulosonate + 2,3,23-Tetrakis(beta-hydroxymyristoyl)-D-glucosaminyl-1,6-beta-D-glucosamine 1,4-bisphosphate -> CMP + H+ + KDO-lipid IV(A) in the cytoplasm. 3-deoxy-D-manno-octulosonic acid transferase (EC 2.4.99.12), no gene assigned.
- Sedoheptulose 7-phosphate <-> D-Glycero-D-manno-heptose 7-phosphate in the cytoplasm. sedoheptulose 7-phosphate isomerase (reversible) (EC 5.3.1.-), encoded by 1089456.5.peg.1170.
- ATP + D-Glycero-D-manno-heptose 7-phosphate -> ADP + D-Glycero-D-manno-heptose 1,7-bisphosphate + H+ in the cytoplasm. D-glycero-D-manno-heptose 7-phosphate kinase (EC 2.7.1.167, 2.7.7.70), encoded by 1089456.5.peg.523.
- D-Glycero-D-manno-heptose 1,7-bisphosphate + H2O -> D-Glycero-D-manno-heptose 1-phosphate + phosphate in the cytoplasm. D-glycero-D-manno-heptose 1,7-bisphosphate phosphatase (EC 3.1.3.82, 3.1.3.83), encoded by 1089456.5.peg.6.
- ATP + D-Glycero-D-manno-heptose 1-phosphate + H+ -> ADP-D-glycero-D-manno-heptose + Diphosphate in the cytoplasm. D-glycero-D-manno-hepose 1-phosphate adenyltransferase (EC 2.7.1.167, 2.7.7.70), encoded by 1089456.5.peg.523.
- ADP-D-glycero-D-manno-heptose -> ADP-L-glycero-D-manno-heptose in the cytoplasm. ADP-D-glycero-D-manno-heptose epimerase (EC 5.1.3.20), encoded by 1089456.5.peg.4449.
- dTDP-4-dehydro-6-deoxy-L-mannose(2-) + H+ + NADPH <-> dTDP-L-rhamnose + NADP+ in the cytoplasm. dTDP-4-dehydrorhamnose reductase, reversible (EC 1.1.1.133), encoded by 1089456.5.peg.5255 or 1089456.5.peg.5900.
- H2O + UDP-3-O-(3-hydroxytetradecanoyl)-N-acetylglucosamine -> Acetate + UDP-3-O-(3-hydroxytetradecanoyl)-D-glucosamine in the cytoplasm. UDP-3-O-acetylglucosamine deacetylase (EC 3.5.1.108), encoded by 1089456.5.peg.1189.
- (R)-3-Hydroxytetradecanoyl-[acyl-carrier protein] + UDP-3-O-(3-hydroxytetradecanoyl)-D-glucosamine -> acyl carrier protein + H+ + UDP-2,3-bis(3-hydroxytetradecanoyl)glucosamine in the cytoplasm. UDP-3-O-(3-hydroxymyristoyl)glucosamine acyltransferase (EC 2.3.1.191), encoded by 1089456.5.peg.4758.
- 2,3-Bis(3-hydroxytetradecanoyl)-beta-D-glucosaminyl 1-phosphate + UDP-2,3-bis(3-hydroxytetradecanoyl)glucosamine -> H+ + Lipid A Disaccharide + UDP in the cytoplasm. Lipid A disaccaride synthase (EC 2.4.1.182), encoded by 1089456.5.peg.4755.
- ATP + Lipid A Disaccharide -> ADP + H+ + 2,3,23-Tetrakis(beta-hydroxymyristoyl)-D-glucosaminyl-1,6-beta-D-glucosamine 1,4-bisphosphate in the cytoplasm. Tetraacyldisaccharide 4kinase (EC 2.7.1.130), encoded by 1089456.5.peg.4086.
- H2O + UDP-2,3-bis(3-hydroxytetradecanoyl)glucosamine -> 2 H+ + 2,3-Bis(3-hydroxytetradecanoyl)-beta-D-glucosaminyl 1-phosphate + UMP in the cytoplasm. UDP-sugar hydrolase (EC 3.6.1.45), no gene assigned.